Glyoxylate and dicarboxylate metabolism in Gardnerella vaginalis JCP8151A
Subsystem of 1261067.4 (emmamglass/bacterialvaginosis_interactions), a genome-scale metabolic model of Gardnerella vaginalis JCP8151A. It holds 3 reactions and 5 genes.
The model file names no subsystems; reactions are grouped by the subsystem or pathway that their identifiers have in BiGG, VMH, KEGG or MetaCyc, so a group may be only a fragment of its pathway.
Gene identifiers with a prefix, such as hae:halTADL_3051, appear to be sequence matches in KEGG and can belong to other species.

- H2O + 10-Formyltetrahydrofolate <=> Formate + H+ + Tetrahydrofolate in the cytosol. Formyltetrahydrofolate Hydrolase (EC 3.5.1.10), encoded by hae:halTADL_3051.
- 2-Phosphoglycolate + H2O => Phosphate + Glycolate in the cytosol. Phosphoglycolate Phosphatase, Glyoxysomal (EC 3.1.3.18), encoded by cgy:CGLY_10085 or acac:EYQ97_09225 or gvh:HMPREF9231_0751.
- 1,2-Ethanediol + NAD <=> NADH + H+ + Glycolaldehyde in the cytosol. 1,2-Ethanediol:Nad+ Oxidoreductase (EC 1.1.1.77), encoded by gvh:HMPREF9231_0868.